# Steroid degradation - Pandoraea pnomenusa 3kgm
KEGG pathway ppk00984
Organism: Pandoraea pnomenusa 3kgm (Prokaryotes > Bacteria > Betaproteobacteria > Pandoraea)
Derived from the reference map by orthology, which does not show that the pathway is active here.
Class: Metabolism > Xenobiotics biodegradation and metabolism

## Reactions
- 3-[(3aS,4S,5R,7aS)-5-Hydroxy-7a-methyl-1-oxooctahydro-1H-inden-4-yl]-3-oxopropanoyl-CoA => Acetyl-CoA + (3aS,4S,5R,7aS)-5-Hydroxy-7a-methyl-1-oxooctahydro-1H-indene-4-carboxyl-CoA. 3-[(3aS,4S,5R,7aS)-5-Hydroxy-7a-methyl-1-oxooctahydro-1H-inden-4-yl]-3-oxopropanoyl-CoA + CoA <=> (3aS,4S,5R,7aS)-5-Hydroxy-7a-methyl-1-oxooctahydro-1H-indene-4-carboxyl-CoA + Acetyl-CoA (R13479, EC 2.3.1.16). Catalysed by acetyl-CoA acyltransferase: U875_00975, U875_19660.
- 9-Carboxy-6-methyl-3,7-dioxononanoyl-CoA => Acetyl-CoA + 7-Carboxy-4-methyl-5-oxoheptanoyl-CoA. 9-Carboxy-6-methyl-3,7-dioxononanoyl-CoA + CoA <=> 7-Carboxy-4-methyl-5-oxoheptanoyl-CoA + Acetyl-CoA (R13483, EC 2.3.1.16). Catalysed by acetyl-CoA acyltransferase: U875_00975, U875_19660.
- (25R)-3-Oxocholest-4-en-26-oyl-CoA <=> (25S)-3-Oxocholest-4-en-26-oyl-CoA (R13462, EC 5.1.99.4). Catalysed by alpha-methylacyl-CoA racemase: U875_15685.
- 2-Hydroxy-cis-hex-2,4-dienoate => 4-Hydroxy-2-oxohexanoic acid. 2-Hydroxy-cis-hex-2,4-dienoate + H2O <=> 4-Hydroxy-2-oxohexanoic acid (R05864, EC 4.2.1.132). Catalysed by 2-oxopent-4-enoate/cis-2-oxohex-4-enoate hydratase: U875_01900.
- 4-Hydroxy-2-oxohexanoic acid => Pyruvate + Propanal. Propanal + Pyruvate <=> 4-Hydroxy-2-oxohexanoic acid (R05298, EC 4.1.3.43). Catalysed by 4-hydroxy-2-oxovalerate/4-hydroxy-2-oxohexanoate aldolase: U875_01890.
- Propanal <=> Propanoyl-CoA. Propanal + NAD+ + CoA <=> Propanoyl-CoA + NADH + H+ (R09097, EC 1.2.1.87). Catalysed by acetaldehyde/propanal dehydrogenase: U875_01895.
- 3,24-Dioxocholest-4-en-26-oyl-CoA => Propanoyl-CoA + 3-Oxochol-4-en-24-oyl-CoA. 3,24-Dioxocholest-4-en-26-oyl-CoA + CoA <=> 3-Oxochol-4-en-24-oyl-CoA + Propanoyl-CoA (R13467, EC 2.3.1.16). Catalysed by acetyl-CoA acyltransferase: U875_00975, U875_19660.
- 3,22-Dioxochol-4-en-24-oyl-CoA => Acetyl-CoA + 3-Oxopregnene-20-carboxyl-CoA. 3,22-Dioxochol-4-en-24-oyl-CoA + CoA <=> 3-Oxopregnene-20-carboxyl-CoA + Acetyl-CoA (R13471, EC 2.3.1.16). Catalysed by acetyl-CoA acyltransferase: U875_00975, U875_19660.
